Cofactor and Prosthetic Group Biosynthesis in Oscillibacter ruminantium GH1
Subsystem of EMBL GEMs Oscillibacter ruminantium GH1, a genome-scale metabolic model of Oscillibacter ruminantium GH1. It holds 76 reactions and 52 genes.
The model file names no subsystems; reactions are grouped by the subsystem or pathway that their identifiers have in BiGG, VMH, KEGG or MetaCyc, so a group may be only a fragment of its pathway.

- Dethiobiotin + 2 Sulfur ⇌ Biotin + Hydrogen sulfide in the cytosol. Biotin synthase (EC 2.8.1.6), no gene assigned.
- S-Adenosyl-L-methionine + Dethiobiotin + Sulfur → Biotin + 5'-Deoxyadenosine + H+ + L-Methionine in the cytosol. Biotin synthase (EC 2.8.1.6), encoded by WP_040659564.1.
- 5'-Deoxyadenosine + H2O → 5'-deoxyribose + Adenine in the cytosol. 5'-deoxyadenosine nuclosidase, no gene assigned.
- D-Ribulose 5-phosphate → 3,4-dihydroxy-2-butanone 4-phosphate + Formate + H+ in the cytosol. 3,4-Dihydroxy-2-butanone-4-phosphate synthase (EC 4.1.99.12), encoded by WP_040659104.1.
- 4-(1-D-Ribitylamino)-5-aminouracil + 3,4-dihydroxy-2-butanone 4-phosphate → 6,7-Dimethyl-8-(1-D-ribityl)lumazine + 2 H2O + Phosphate in the cytosol. Riboflavin synthase (EC 2.5.1.78), encoded by WP_040659103.1 or (WP_040659103.1 and WP_040659106.1).
- 2 6,7-Dimethyl-8-(1-D-ribityl)lumazine → 4-(1-D-Ribitylamino)-5-aminouracil + Riboflavin in the cytosol. Riboflavin synthase (EC 2.5.1.9), encoded by WP_040659103.1 or (WP_040659103.1 and WP_040659106.1).
- ATP + Riboflavin → ADP + FMN + H+ in the cytosol. Riboflavin kinase (EC 2.7.1.26), encoded by WP_040660772.1.
- ATP + FMN + H+ → FAD + Diphosphate in the cytosol. FMN adenylyltransferase (EC 2.7.7.2), encoded by WP_040660772.1.
- FMN + H+ + NADH → Reduced FMN + NAD+ in the cytosol. FMN reductase (EC 1.5.1.42), encoded by WP_040663924.1 or WP_040664227.1.
- FMN + H+ + NADPH → Reduced FMN + NADP+ in the cytosol. FMN reductase (EC 1.5.1.39), encoded by WP_040664227.1.
- ATP + Dihydropteroate + L-Glutamate → ADP + 7,8-Dihydrofolate + H+ + Phosphate in the cytosol. Dihydrofolate synthase (EC 6.3.2.17), encoded by WP_040658950.1.
- 7,8-Dihydrofolate + H+ + NADPH ⇌ NADP+ + 5,6,7,8-Tetrahydrofolate in the cytosol. Dihydrofolate reductase (EC 1.5.1.3), encoded by WP_040658460.1 or WP_040659332.1.
- D-Erythrose 4-phosphate + H2O + NAD+ ⇌ 4-Phospho-D-erythronate + 2 H+ + NADH in the cytosol. Erythrose 4-phosphate dehydrogenase (EC 1.2.1.72), encoded by WP_040658858.1.
- 4-Phospho-D-erythronate + NAD+ ⇌ H+ + NADH + 2-Oxo-3-hydroxy-4-phosphobutanoate in the cytosol. Erythronate 4-phosphate (4per) dehydrogenase (EC 1.1.1.290), encoded by WP_040662632.1.
- L-Glutamate + 2-Oxo-3-hydroxy-4-phosphobutanoate ⇌ 2-Oxoglutarate + O-Phospho-4-hydroxy-L-threonine in the cytosol. O-Phospho-4-hydroxy-L-threonine:2-oxoglutarate aminotransferase (EC 2.6.1.52), encoded by WP_040662345.1.
- H2O + O-Phospho-4-hydroxy-L-threonine → 4-Hydroxy-L-threonine + Phosphate in the cytosol. 4-Hydroxy-L-threonine synthase (EC 4.2.3.1), encoded by WP_040661889.1.
- 4-Hydroxy-L-threonine + ATP → ADP + H+ + O-Phospho-4-hydroxy-L-threonine in the cytosol. 4-Hydroxy-L-threonine kinase (EC 2.7.1), no gene assigned.
- Oxidized glutathione + H+ + NADPH ⇌ 2 Reduced glutathione + NADP+ in the cytosol. Glutathione oxidoreductase (EC 1.8.1.7), encoded by WP_040661676.1 or WP_040663105.1.
- GTP + H2O → 2-Amino-4-hydroxy-6-(erythro-1,2,3-trihydroxypropyl)dihydropteridine triphosphate + Formate + H+ in the cytosol. GTP cyclohydrolase I (EC 3.5.4.16), no gene assigned.
- 2-Amino-4-hydroxy-6-(erythro-1,2,3-trihydroxypropyl)dihydropteridine triphosphate + H2O → Dihydroneopterin monophosphate + H+ + Diphosphate in the cytosol. Dihydroneopterin triphosphate pyrophosphatase (EC 3.6.1.67), encoded by WP_051131665.1 or WP_081579729.1.
- Dihydroneopterin monophosphate + H2O → Dihydroneopterin + Phosphate in the cytosol. Dihydroneopterin monophosphate dephosphorylase (EC 3.6.1.-), encoded by WP_051131665.1.
- GTP + 3 H2O → 2,5-Diamino-6-(ribosylamino)-4-(3H)-pyrimidinone 5'-phosphate + Formate + 2 H+ + Diphosphate in the cytosol. GTP cyclohydrolase II (25drapp) (EC 3.5.4.25), encoded by WP_040659104.1.
- 2,5-Diamino-6-(ribosylamino)-4-(3H)-pyrimidinone 5'-phosphate + H+ + H2O → 5-Amino-6-(5'-phosphoribosylamino)uracil + Ammonium in the cytosol. Diaminohydroxyphosphoribosylaminopryrimidine deaminase (25drapp) (EC 3.5.4.26), encoded by WP_040659108.1.
- 5-Amino-6-(5'-phosphoribosylamino)uracil + H+ + NADPH → 5-Amino-6-(5'-phosphoribitylamino)uracil + NADP+ in the cytosol. 5-amino-6-(5-phosphoribosylamino)uracil reductase (EC 1.1.1.193), encoded by WP_040659108.1.
- 5-Amino-6-(5'-phosphoribitylamino)uracil + H2O → 4-(1-D-Ribitylamino)-5-aminouracil + Phosphate in the cytosol. Pyrimidine phosphatase (EC 3.1.3.-), no gene assigned.
- ATP + GTP → AMP + Guanosine 3'-diphosphate 5'-triphosphate + H+ in the cytosol. GTP diphosphokinase (EC 2.7.6.5), encoded by WP_051131544.1.
- Guanosine 3'-diphosphate 5'-triphosphate + H2O → GTP + Diphosphate in the cytosol. Guanosine 3'-diphosphate 5'-triphosphate 3'-diphosphatase (EC 3.1.7.2), no gene assigned.
- 4-Methyl-5-(2-hydroxyethyl)-thiazole + ATP → 4-Methyl-5-(2-phosphoethyl)-thiazole + ADP + H+ in the cytosol. Hydroxyethylthiazole kinase (EC 2.7.1.50), encoded by WP_040659488.1.
- 2-Methyl-4-amino-5-hydroxymethylpyrimidine diphosphate + 4-Methyl-5-(2-phosphoethyl)-thiazole + H+ → Diphosphate + Thiamin monophosphate in the cytosol. Thiamine-phosphate diphosphorylase (EC 2.5.1.3), encoded by WP_040659481.1 or WP_040659483.1.
- ATP + Thiamin monophosphate → ADP + Thiamine diphosphate in the cytosol. Thiamine-phosphate kinase (EC 2.7.4.16), no gene assigned.
- 2 H2O + Thiamine diphosphate → H+ + 2 Phosphate + Thiamin in the cytosol. Acidphosphatase (EC 3.1.3.2), no gene assigned.
- ATP + Thiamin → ADP + H+ + Thiamin monophosphate in the cytosol. Thiamine kinase (EC 2.7.1.89), encoded by WP_040661297.1.
- 4-Amino-5-hydroxymethyl-2-methylpyrimidine + ATP → 4-Amino-2-methyl-5-phosphomethylpyrimidine + ADP + H+ in the cytosol. Hydroxymethylpyrimidine kinase (ATP) (EC 2.7.1.49), encoded by WP_040659481.1 or WP_040660218.1.
- 4-Amino-2-methyl-5-phosphomethylpyrimidine + ATP → 2-Methyl-4-amino-5-hydroxymethylpyrimidine diphosphate + ADP in the cytosol. Phosphomethylpyrimidine kinase (EC 2.7.4.7), encoded by WP_040659481.1.
- H2O + NAD+ → AMP + 2 H+ + NMN in the cytosol. NAD diphosphatase (EC 3.6.1.9), encoded by WP_040661383.1 or WP_040662315.1.
- ATP + NAD+ → ADP + H+ + NADP+ in the cytosol. NAD kinase (EC 2.7.1.23), encoded by WP_040661489.1.
- ATP + Deamino-NAD+ + Ammonium → AMP + H+ + NAD+ + Diphosphate in the cytosol. NAD synthase (nh3) (EC 6.3.1.5), encoded by WP_040660522.1.
- H2O + Nicotinamide → Nicotinate + Ammonium in the cytosol. Nicotinamidase (EC 3.5.1.19), encoded by WP_040662111.1.
- O-Succinylbenzoyl-CoA → CoA + 1,4-Dihydroxy-2-naphthoate in the cytosol. Naphthoate synthase (EC 4.1.3.36), no gene assigned.
- 1,4-Dihydroxy-2-naphthoate + All-trans-Octaprenyl diphosphate → 2-Demethylmenaquinone 8 + CO2 + H+ + Diphosphate in the cytosol. 1,4-dihydroxy-2-naphthoate octaprenyltransferase, no gene assigned.
- 2-Demethylmenaquinone 8 + S-Adenosyl-L-methionine → S-Adenosyl-L-homocysteine + H+ + Menaquinone 8 in the cytosol. S-adenosylmethione:2-demethylmenaquinone methyltransferase, encoded by WP_040659506.1 or WP_040660210.1.
- ATP + H+ + Octanoate (n-C8:0) → AMP + Octanoate (protein bound) + Diphosphate in the cytosol. Octanoate non-lipoylated apo domain ligase, encoded by WP_051131630.1.
- [4Fe-4S] iron-sulfur cluster + 2 S-Adenosyl-L-methionine + H+ + NAD+ + Octanoate (protein bound) → [2Fe-2S] iron-sulfur cluster + 2 5'-Deoxyadenosine + 2 Fe2+ + Lipoate (protein bound) + 2 L-Methionine + NADH in the cytosol. Lipoate synthase, encoded by WP_051131793.1.
- [2Fe-2S] iron-sulfur cluster + S-Adenosyl-L-methionine + Dethiobiotin → [2Fe-1S] desulfurated iron-sulfur cluster + Biotin + 5'-Deoxyadenosine + H+ + L-Methionine in the cytosol. Biotin synthase, encoded by WP_040659564.1.
- [2Fe-1S] desulfurated iron-sulfur cluster + IscS with bound sulfur + IscU scaffold protein → 4 H+ + IscS sulfur acceptor protein + IscU with bound [2Fe-2S] cluster in the cytosol. ISC [2Fe-2S] regeneration, encoded by WP_040664126.1 and WP_040664129.1.
- L-Cysteine + IscS sulfur acceptor protein → L-Alanine + IscS with bound sulfur in the cytosol. ISC Cysteine desulfuration, encoded by WP_040664129.1.
- L-Alanine + Pyridoxal 5'-phosphate → Pyridoxamine 5'-phosphate + Pyruvate in the cytosol. Alanine transaminase, encoded by WP_040659633.1.
- H2O + Pyridoxamine 5'-phosphate → Phosphate + Pyridoxamine in the cytosol. Hypothetical enyme (EC 3.1.3.74), no gene assigned.
- ATP + Pyridoxamine → ADP + H+ + Pyridoxamine 5'-phosphate in the cytosol. Pyridoxamine kinase (EC 2.7.1.35), encoded by WP_040660218.1.
- H2O + O2 + Pyridoxamine 5'-phosphate → Hydrogen peroxide + Ammonium + Pyridoxal 5'-phosphate in the cytosol. Pyridoxamine 5'-phosphate oxidase (EC 1.4.3.5), no gene assigned.
- D-Alanine + Pyridoxal 5'-phosphate → Pyridoxamine 5'-phosphate + Pyruvate in the cytosol. D-alanine transaminase, encoded by WP_040659633.1.
- Glyceraldehyde 3-phosphate + H+ + Pyruvate → CO2 + 1-deoxy-D-xylulose 5-phosphate in the cytosol. 1-deoxy-D-xylulose 5-phosphate synthase (EC 2.2.1.7), encoded by WP_040661495.1.
- 1-deoxy-D-xylulose 5-phosphate + H+ + NADPH → 2-C-methyl-D-erythritol 4-phosphate + NADP+ in the cytosol. 1-deoxy-D-xylulose reductoisomerase (EC 1.1.1.267), encoded by WP_040661321.1.
- 2-C-methyl-D-erythritol 4-phosphate + CTP + H+ → 4-(cytidine 5'-diphospho)-2-C-methyl-D-erythritol + Diphosphate in the cytosol. 2-C-methyl-D-erythritol 4-phosphate cytidylyltransferase (EC 2.7.7.60), encoded by WP_040661458.1.
- 4-(cytidine 5'-diphospho)-2-C-methyl-D-erythritol + ATP → 2-phospho-4-(cytidine 5'-diphospho)-2-C-methyl-D-erythritol + ADP + H+ in the cytosol. 4-(cytidine 5'-diphospho)-2-C-methyl-D-erythritol kinase (EC 2.7.1.148), encoded by WP_040662064.1.
- 2-phospho-4-(cytidine 5'-diphospho)-2-C-methyl-D-erythritol → 2-C-methyl-D-erythritol 2,4-cyclodiphosphate + CMP in the cytosol. 2-C-methyl-D-erythritol 2,4-cyclodiphosphate synthase (EC 4.6.1.12), encoded by WP_051131660.1.
- 2-C-methyl-D-erythritol 2,4-cyclodiphosphate + NADH → 1-hydroxy-2-methyl-2-(E)-butenyl 4-diphosphate + H2O + NAD+ in the cytosol. 2C-methyl-D-erythritol 2,4 cyclodiphosphate dehydratase, encoded by WP_040661323.1.
- H+ + 1-hydroxy-2-methyl-2-(E)-butenyl 4-diphosphate + NADH → Dimethylallyl diphosphate + H2O + NAD+ in the cytosol. 1-hydroxy-2-methyl-2-(E)-butenyl 4-diphosphate reductase (dmpp) (EC 1.17.1.2), encoded by WP_040661462.1.
- Dimethylallyl diphosphate + Isopentenyl diphosphate → Geranyl diphosphate + Diphosphate in the cytosol. Dimethylallyltranstransferase (EC 2.5.1.1), encoded by WP_051131662.1.
- Geranyl diphosphate + Isopentenyl diphosphate → Farnesyl diphosphate + Diphosphate in the cytosol. Geranyltranstransferase (EC 2.5.1.10), encoded by WP_051131662.1.
- Farnesyl diphosphate + 5 Isopentenyl diphosphate → All-trans-Octaprenyl diphosphate + 5 Diphosphate in the cytosol. Octaprenyl pyrophosphate synthase (EC 2.5.1.90), no gene assigned.
- Farnesyl diphosphate + 8 Isopentenyl diphosphate → 8 Diphosphate + Undecaprenyl diphosphate in the cytosol. Undecaprenyl diphosphate synthase (EC 2.5.1, 2.5.1.31, 2.5.1.), encoded by WP_040661320.1.
- H+ + 1-hydroxy-2-methyl-2-(E)-butenyl 4-diphosphate + NADH → H2O + Isopentenyl diphosphate + NAD+ in the cytosol. 1-hydroxy-2-methyl-2-(E)-butenyl 4-diphosphate reductase (ipdp) (EC 1.17.1.2), encoded by WP_040661462.1.
- H2O + Pyridoxal 5'-phosphate → Phosphate + Pyridoxal in the cytosol. Pyridoxal 5-phosphate phosphatase (EC 3.1.3.74), encoded by WP_040660704.1.
- ATP + Pyridoxal → ADP + H+ + Pyridoxal 5'-phosphate in the cytosol. Pyridoxal kinase (EC 2.7.1.35), encoded by WP_040660218.1.
- FADH2 + 2 Fe2+ + 2 IscS with bound sulfur + IscU with bound [2Fe-2S] cluster → FAD + 6 H+ + 2 IscS sulfur acceptor protein + IscU with two bound [2Fe-2S] clusters in the cytosol. ISC [2Fe-2S] Synthesis II, encoded by WP_040664126.1 and WP_040664129.1.
- FADH2 + 2 H+ + IscU with two bound [2Fe-2S] clusters → FAD + IscU with bound [4Fe-4S] cluster in the cytosol. ISC [4Fe-4S] Reduction, encoded by WP_040664126.1 or (WP_040664126.1 and WP_040664129.1).
- 4 H+ + IscU with bound [4Fe-4S] cluster → [4Fe-4S] iron-sulfur cluster + IscU scaffold protein in the cytosol. ISC [4Fe-4S] Transfer, encoded by WP_040664126.1 and WP_040664129.1.
- 4 H+ + IscU with bound [2Fe-2S] cluster → [2Fe-2S] iron-sulfur cluster + IscU scaffold protein in the cytosol. ISC [2Fe-2S] Transfer, encoded by WP_040664126.1 and WP_040664129.1.
- ATP + (R)-Pantothenate → D-4'-Phosphopantothenate + ADP + H+ in the cytosol. Pantothenate kinase (EC 2.7.1.33), encoded by WP_040659325.1 or WP_040661408.1.
- D-4'-Phosphopantothenate + CTP + L-Cysteine → N-((R)-4-Phosphopantothenoyl)-L-cysteine + CMP + H+ + Diphosphate in the cytosol. Phosphopantothenate-cysteine ligase (EC 6.3.2.5), encoded by WP_040658677.1.
- N-((R)-4-Phosphopantothenoyl)-L-cysteine + H+ → CO2 + Pantetheine 4'-phosphate in the cytosol. Phosphopantothenoylcysteine decarboxylase (EC 4.1.1.36), encoded by WP_040658677.1.
- ATP + H+ + Pantetheine 4'-phosphate → Dephospho-CoA + Diphosphate in the cytosol. Pantetheine-phosphate adenylyltransferase (EC 2.7.7.3), encoded by WP_040659390.1.
- ATP + Dephospho-CoA → ADP + CoA + H+ in the cytosol. Dephospho-CoA kinase (EC 2.7.1.24), encoded by WP_051131649.1.
- ATP + Pyridoxine → ADP + H+ + Pyridoxine 5'-phosphate in the cytosol. Pyridoxine kinase (EC 2.7.1.35), encoded by WP_040660218.1.
- O2 + Pyridoxine 5'-phosphate → Hydrogen peroxide + Pyridoxal 5'-phosphate in the cytosol. Pyridoxine 5'-phosphate oxidase (EC 1.4.3.5), no gene assigned.

Genes: WP_040661889.1, WP_040659633.1, WP_040659506.1, WP_040660210.1, WP_040659108.1, WP_040659564.1, WP_040662064.1, WP_040659104.1, WP_040658460.1, WP_040659332.1, WP_040658950.1, WP_051131662.1, WP_040661462.1, WP_051131665.1, WP_081579729.1, WP_051131649.1, WP_040661321.1, WP_040661495.1, WP_040658858.1, WP_040660772.1, WP_040663924.1, WP_040664227.1, WP_040661676.1, WP_040663105.1, WP_051131544.1, WP_040659488.1, WP_040659481.1, WP_040660218.1, WP_040664126.1, WP_040664129.1, WP_051131793.1, WP_040661323.1, WP_051131660.1, WP_040661458.1, WP_040661383.1, WP_040662315.1, WP_040661489.1, WP_040660522.1, WP_040662111.1, WP_051131630.1, WP_040662345.1, WP_040662632.1, WP_040659325.1, WP_040661408.1, WP_040658677.1, WP_040659390.1, WP_040660704.1, WP_040659103.1, WP_040659106.1, WP_040661297.1, WP_040659483.1, WP_040661320.1